Pentose phosphate pathway in Limosilactobacillus mucosae
Subsystem of Lactobacillus mucosae DPC 6426 (Tjmoutinho/Lactobacillus), a genome-scale metabolic model of Limosilactobacillus mucosae. It holds 16 reactions and 20 genes.
The model file names no subsystems; reactions are grouped by the subsystem or pathway that their identifiers have in BiGG, VMH, KEGG or MetaCyc, so a group may be only a fragment of its pathway.

1. ATP:D-ribose 5-phosphotransferase, EC 2.7.1.15
   ATP + D-Ribose ⇌ ADP + H+ + ribose-5-phosphate  (cytosol)
   Genes: 97478_._11_._peg_._1060 or 97478_._11_._peg_._345 or 97478_._11_._peg_._817

2. ATP:D-ribose-5-phosphate diphosphotransferase, EC 2.7.6.1
   ATP + ribose-5-phosphate ⇌ AMP + H+ + PRPP  (cytosol)
   Genes: 97478_._11_._peg_._1377 or 97478_._11_._peg_._929

3. Sedoheptulose-7-phosphate:D-glyceraldehyde-3-phosphate glycolaldehyde transferase, EC 2.2.1.1
   Glyceraldehyde3-phosphate + Sedoheptulose7-phosphate ⇌ ribose-5-phosphate + D-Xylulose5-phosphate  (cytosol)
   Genes: 97478_._11_._peg_._260

4. D-Ribose 1,5-phosphomutase, EC 5.4.2.2, 5.4.2.7
   Ribose 1-phosphate ⇌ ribose-5-phosphate  (cytosol)
   Genes: (97478_._11_._peg_._1466 or 97478_._11_._peg_._790) or 97478_._11_._peg_._884

5. D-Ribulose-5-phosphate 3-epimerase, EC 5.1.3.1
   D-Ribulose5-phosphate ⇌ D-Xylulose5-phosphate  (cytosol)
   Genes: 97478_._11_._peg_._1271

6. D-Xylulose 5-phosphate D-glyceraldehyde-3-phosphate-lyase (adding phosphate; acetyl-phosphate-forming), EC 4.1.2.22, 4.1.2.9
   Phosphate + D-Xylulose5-phosphate → H2O + Glyceraldehyde3-phosphate + Acetylphosphate  (cytosol)
   Genes: 97478_._11_._peg_._1025

7. sedoheptulose-7-phosphate:D-glyceraldehyde-3-phosphate glyceronetransferase, EC 2.2.1.2
   Glyceraldehyde3-phosphate + Sedoheptulose7-phosphate ⇌ D-fructose-6-phosphate + D-Erythrose4-phosphate  (cytosol)
   Genes: 97478_._11_._peg_._259

8. 2-deoxy-D-ribose-5-phosphate acetaldehyde-lyase (D-glyceraldehyde-3-phosphate-forming), EC 4.1.2.4
   deoxyribose-5-phosphate ⇌ Acetaldehyde + Glyceraldehyde3-phosphate  (cytosol)
   Genes: 97478_._11_._peg_._1467

9. ATP:2-dehydro-3-deoxy-D-gluconate 6-phosphotransferase, EC 2.7.1.178, 2.7.1.45
   ATP + 2-keto-3-deoxygluconate ⇌ ADP + H+ + 2-Keto-3-deoxy-6-phosphogluconate  (cytosol)
   Genes: 97478_._11_._peg_._1183

10. ATP:(R)-glycerate 2-phosphotransferase, EC 2.7.1.-, 2.7.1.165, 2.7.1.31
   ATP + Glycerate ⇌ ADP + H+ + 2-Phospho-D-glycerate  (cytosol)
   Genes: 97478_._11_._peg_._895

11. 2-Deoxy-D-ribose 1-phosphate 1,5-phosphomutase, EC 5.4.2.7
   deoxyribose-1-phosphate ⇌ deoxyribose-5-phosphate  (cytosol)
   Genes: 97478_._11_._peg_._1466 or 97478_._11_._peg_._790

12. Deoxyribokinase, EC 2.7.1.15
   ADP + H+ + deoxyribose-5-phosphate ⇌ ATP + Thyminose  (cytosol)
   Genes: 97478_._11_._peg_._1060 or 97478_._11_._peg_._345 or 97478_._11_._peg_._817

13. ATP:D-Gluconate 6-phosphotransferase, EC 2.7.1.12
   ATP + GLCN ⇌ ADP + H+ + 6-Phospho-D-gluconate  (cytosol)
   Genes: (97478_._11_._peg_._1543 or 97478_._11_._peg_._1592) or (97478_._11_._peg_._1543 or 97478_._11_._peg_._1592)

14. 6-Phospho-D-gluconate:NADP+ 2-oxidoreductase (decarboxylating), EC 1.1.1.351, 1.1.1.44
   NADP + 6-Phospho-D-gluconate → NADPH + CO2 + D-Ribulose5-phosphate  (cytosol)
   Genes: 97478_._11_._peg_._397

15. beta-D-Glucose-6-phosphate:NADP+ 1-oxoreductase, EC 1.1.1.49
   NADP + beta-D-Glucose 6-phosphate ⇌ NADPH + H+ + 6-phospho-D-glucono-1-5-lactone  (cytosol)
   Genes: 97478_._11_._peg_._1010

16. 6-Phospho-D-glucono-1,5-lactone lactonohydrolase, EC 3.1.1.31
   H2O + 6-phospho-D-glucono-1-5-lactone → H+ + 6-Phospho-D-gluconate  (cytosol)
   Genes: 97478_._11_._peg_._960

Genes: 97478_._11_._peg_._1060, 97478_._11_._peg_._345, 97478_._11_._peg_._817, 97478_._11_._peg_._1183, 97478_._11_._peg_._1271, 97478_._11_._peg_._895, 97478_._11_._peg_._960, 97478_._11_._peg_._259, 97478_._11_._peg_._1466, 97478_._11_._peg_._790, 97478_._11_._peg_._1467, 97478_._11_._peg_._1377, 97478_._11_._peg_._929, 97478_._11_._peg_._397, 97478_._11_._peg_._1025, 97478_._11_._peg_._260, 97478_._11_._peg_._1543, 97478_._11_._peg_._1592, 97478_._11_._peg_._1010, 97478_._11_._peg_._884